Biosynthesis of unsaturated fatty acids in Brucella melitensis biotype 1 (strain 16M / ATCC 23456 / NCTC 10094)
Subsystem of Path2Models BMID000000140428, a genome-scale metabolic model of Brucella melitensis biotype 1 (strain 16M / ATCC 23456 / NCTC 10094). It holds 10 reactions and 16 genes.
The model assigns no subsystems; reactions are grouped by the KEGG pathway of their KEGG reaction, so a group may be only a fragment of its pathway. Arrows are two-way because the pipeline did not curate directions.

- H(+) + NADH(2-) + (2E)-Octadecenoyl-[acp] ⇌ Octadecanoyl-[acyl-carrier protein] + NAD(+) in the intracellular. R07765 (EC 1.3.1.93), encoded by fabI or fabI. KEGG R07765.
- H2O + (2E)-Octadecenoyl-[acp] ⇌ 3-Hydroxyoctadecanoyl-[acp] in the intracellular. R07764 (EC 4.2.1.134), encoded by fabZ. KEGG R07764.
- H(+) + 3-Oxostearoyl-[acp] + NADPH ⇌ 3-Hydroxyoctadecanoyl-[acp] + NADP(+) in the intracellular. R07763 (EC 1.1.1.100), encoded by BME_RS00140 or fabG or BME_RS10490 or BME_RS11580 or BME_RS12700 or fabG. KEGG R07763.
- H(+) + 3-oxooctadecanoyl-CoA(4-) + NADPH ⇌ 3-hydroxyoctadecanoyl-CoA(4-) + NADP(+) in the intracellular. R07759 (EC 1.1.1.-, 1.1.1.211, 1.1.1.330), encoded by BME_RS00140 or fabG or BME_RS10490 or BME_RS11580 or BME_RS12700 or fabG. KEGG R07759.
- CO(2) + 3-Oxostearoyl-[acp] + holo-[acyl-carrier protein] ⇌ carboxyacetyl-[acyl-carrier protein] + palmitoyl-[acyl-carrier protein] in the intracellular. R07762 (EC 2.3.1.179, 2.3.1.199, 2.3.1.41), encoded by BME_RS05575 or BME_RS05580 or fabF or fabB. KEGG R07762.
- H2O + (2E,6Z,9Z,12Z,15Z,18Z)-Tetracosahexa-2,6,9,12,15,18-enoyl-CoA ⇌ (6Z,9Z,12Z,15Z,18Z)-3-Hydroxytetracosapenta-6,9,12,15,18-enoyl-CoA in the intracellular. R07951 (EC 4.2.1.-), encoded by BME_RS12615. KEGG R07951.
- H2O + palmitoyl-CoA ⇌ H(+) + palmitate + CoA in the intracellular. Palmitoyl-CoA hydrolase (EC 3.1.2.2, 3.1.2.22), encoded by BME_RS02525 or tesB or BME_RS09220 or BME_RS08125. KEGG R01274.
- H2O + stearoyl-CoA(4-) ⇌ H(+) + CoA + stearate in the intracellular. Stearoyl-CoA hydrolase (EC 3.1.2.2, 3.1.2.20), encoded by tesB or BME_RS09220. KEGG R08174.
- H2O + oleoyl-CoA(4-) ⇌ H(+) + CoA + oleate in the intracellular. Oleoyl-CoA hydrolase (EC 3.1.2.-, 3.1.2.2, 3.1.2.20), encoded by tesB or BME_RS09220. KEGG R08176.
- H2O + (2E,6Z,9Z,12Z,15Z,18Z,21Z)-Tetracosahepta-2,6,9,12,15,18,21-enoyl- CoA ⇌ (6Z,9Z,12Z,15Z,18Z,21Z)-3-Hydroxytetracosahexa-6,9,12,15,18,21- enoyl-CoA in the intracellular. R07935 (EC 4.2.1.-, 4.2.1.74), encoded by BME_RS12615. KEGG R07935.